4-nitrotoluene degradation I in an organism or community that the file does not name
Subsystem of GCA_013009555.1 (dienerlab/2026_strain_course), a genome-scale metabolic model of an organism or community that the file does not name. It holds 5 reactions and 1 gene.

- H2O + NAD + Benzaldehyde <-> 2 H+ + NADH + Benzoate in the cytosol. Benzaldehyde:NAD+ oxidoreductase (EC 1.2.1.29), encoded by CP046176_1_517.
- H2O + NAD + Gentisate aldehyde <-> 2 H+ + NADH + Gentisate in the cytosol. Gentisate aldehyde:NAD+ oxidoreductase (EC 1.2.1.29), encoded by CP046176_1_517.
- H2O + NAD + 4-Hydroxyphenylacetaldehyde <-> 2 H+ + NADH + 4-Hydroxyphenylacetate in the cytosol. 4-Hydroxyphenylacetaldehyde:NAD+ oxidoreductase (EC 1.2.1.29), encoded by CP046176_1_517.
- H2O + NAD + Protocatechuatealdehyde <-> 2 H+ + NADH + Homoprotocatechuate in the cytosol. 3,4-Dihydroxyphenylacetaldehyde:NAD+ oxidoreductase (EC 1.2.1.3), encoded by CP046176_1_517.
- H2O + NAD + Cuminaldehyde <-> 2 H+ + NADH + p-Cumate in the cytosol. p-cumic aldehyde:NAD+ oxidoreductase (EC 1.2.1.29), encoded by CP046176_1_517.